One subsystem of 158879.11 (emmamglass/PATHGENN), a genome-scale metabolic model of Staphylococcus aureus subsp. aureus N315: 8 reactions and 10 genes.
The model file names no subsystems; reactions are grouped by the subsystem or pathway that their identifiers have in BiGG, VMH, KEGG or MetaCyc, so a group may be only a fragment of its pathway.
Gene identifiers with a prefix, such as lok:Loa_02491, appear to be sequence matches in KEGG and can belong to other species.

reaction | equation | compartment | EC | gene rule | PMID
ATP:propanoate adenyltransferase | Propionate + ATP => Propionyladenylate + PPi | cytosol | 6.2.1.1, 6.2.1.17 | lok:Loa_02491 or sau:SA1554 or sau:SA2402 | -
Propionyladenylate:Coa Propionyltransferase | CoA + Propionyladenylate <=> AMP + H+ + Propionyl-CoA | cytosol | 6.2.1.1, 6.2.1.17 | lok:Loa_02491 or sau:SA1554 or sau:SA2402 | -
PTAALT-RXN | Phosphate + Propionyl-CoA <=> CoA + Propionyl phosphate | cytosol | 2.3.1.-, 2.3.1.222, 2.3.1.8 | sau:SA0545 or orh:Ornrh_2294 | -
ATP:propanoate phosphotransferase | ATP + Propionate <=> Propionyl phosphate + ADP | cytosol | 2.7.2.1, 2.7.2.15 | sau:SA1533 | -
2-Oxobutanoate formate lyase | CoA + 2-Oxobutyrate <=> Formate + Propionyl-CoA | cytosol | 2.3.1.-, 2.3.1.54 | sau:SA0218 | -
Lactoyl-Coa:Propanoate Coa-Transferase | Lactoyl-CoA + Propionate <=> Propionyl-CoA + L-Lactate | cytosol | 2.8.3.-, 2.8.3.1 | sav:SAV0235 | -
2-Hydroxybutyrate:NAD+ oxidoreductase | 2-Hydroxybutyrate + NAD <=> NADH + H+ + 2-Oxobutyrate | cytosol | 1.1.1.27 | sau:SA2395 or sau:SA0232 | -
Lactoyl-CoA hydro-lyase | Lactoyl-CoA <=> H2O + Acrylyl-CoA | cytosol | 4.2.1.54 | - | -

Subsystem: Propanoate metabolism